Entner-Doudoroff shunt in an organism or community that the file does not name
Subsystem of GCA_000020225.1 (dienerlab/2026_strain_course), a genome-scale metabolic model of an organism or community that the file does not name. It holds 3 reactions and 2 genes.

reaction | equation | compartment | EC | gene rule | PMID
rxn01477_c0: 6-Phospho-D-gluconate hydro-lyase(2-dehydro-3-deoxy-6-phospho-D-gluconate-forming) | 6-Phospho-D-gluconate → H2O + 2-Keto-3-deoxy-6-phosphogluconate | cytosol | 4.2.1.12 | CP001071_1_1115 | -
rxn15044_c0: D-4-Hydroxy-2-oxoglutarate glyoxylate-lyase | (2R)-2-hydroxy-4-oxopentanedioate ⇌ Pyruvate + Glyoxalate | cytosol | 4.1.1.112 | CP001071_1_205 | -
rxn15296_c0: 6-Phospho-D-gluconate hydro-lyase(2-dehydro-3-deoxy-6-phospho-D-gluconate-forming) | 6-Phospho-D-gluconate → H2O + 2-Dehydro-3-deoxy-D-galactonate 6-phosphate | cytosol | 4.2.1.12 | CP001071_1_1115 | -

Genes: CP001071_1_1115, CP001071_1_205